bin26_SPAdes_re-assembly_contigs.fa_assembly.RAST.mdl (vicru93/Community-scale-metabolic-modelling-in-AD): Valine, leucine and isoleucine degradation
Organism: an organism or community that the file does not name
4 reactions and 3 genes.
The model file names no subsystems; reactions are grouped by the subsystem or pathway that their identifiers have in BiGG, VMH, KEGG or MetaCyc, so a group may be only a fragment of its pathway.

1. L-Isoleucine:2-oxoglutarate aminotransferase, EC 2.6.1.42
   2-Oxoglutarate + L-Isoleucine <=> L-Glutamate + 3MOP  (cytosol)
   Genes: bin26_SPAdes_re-assembly_contigs.fa_assembly.RAST.CDS.2007_mRNA and bin26_SPAdes_re-assembly_contigs.fa_assembly.RAST.CDS.2007
   Rhea 24804; KEGG R02199; MetaNetX MNXR96228

2. L-Valine:2-oxoglutarate aminotransferase, EC 2.6.1.42, 2.6.1.6
   2-Oxoglutarate + L-Valine <=> L-Glutamate + 3-Methyl-2-oxobutanoate  (cytosol)
   Genes: bin26_SPAdes_re-assembly_contigs.fa_assembly.RAST.CDS.2007_mRNA and bin26_SPAdes_re-assembly_contigs.fa_assembly.RAST.CDS.2007
   Rhea 24816; KEGG R01214; MetaNetX MNXR96230

3. L-Leucine:2-oxoglutarate aminotransferase, EC 2.6.1.42, 2.6.1.6, 2.6.1.67
   2-Oxoglutarate + L-Leucine <=> L-Glutamate + 4MOP  (cytosol)
   Genes: bin26_SPAdes_re-assembly_contigs.fa_assembly.RAST.CDS.2007_mRNA and bin26_SPAdes_re-assembly_contigs.fa_assembly.RAST.CDS.2007
   Rhea 18324; KEGG R01090; MetaNetX MNXR96229

4. acetyl-CoA:propanoyl-CoA 2-C-acetyltransferase, EC 2.3.1.16, 2.3.1.9
   Acetyl-CoA + Propionyl-CoA <=> CoA + 2-Methylacetoacetyl-CoA  (cytosol)
   Genes: bin26_SPAdes_re-assembly_contigs.fa_assembly.RAST.CDS.38
   Rhea 30722; KEGG R00927; MetaNetX MNXR95195

Genes: bin26_SPAdes_re-assembly_contigs.fa_assembly.RAST.CDS.2007_mRNA, bin26_SPAdes_re-assembly_contigs.fa_assembly.RAST.CDS.2007, bin26_SPAdes_re-assembly_contigs.fa_assembly.RAST.CDS.38